One subsystem of GCF_964246095.1 (pascalaldo/bigg_models_data), a genome-scale metabolic model of an organism or community that the file does not name: 90 reactions and 78 genes.
The model file names no subsystems; reactions are grouped by the subsystem or pathway that their identifiers have in BiGG, VMH, KEGG or MetaCyc, so a group may be only a fragment of its pathway.

reaction | equation | compartment | EC | gene rule | PMID
4-amino-4-deoxychorismate synthase | Chorismate + L-Glutamine → 4-amino-4-deoxychorismate + L-Glutamate | cytosol | 2.6.1.85 | CLOINNGCF_964246095_09610 | -
4-aminobenzoate synthase | 4-amino-4-deoxychorismate → 4-Aminobenzoate + H+ + Pyruvate | cytosol | 4.1.3.38 | CLOINNGCF_964246095_19275 | -
1-deoxy-D-xylulose 5-phosphate synthase | Glyceraldehyde 3-phosphate + H+ + Pyruvate → CO2 + 1-deoxy-D-xylulose 5-phosphate | cytosol | 2.2.1.7 | CLOINNGCF_964246095_00800 or CLOINNGCF_964246095_04455 | -
1-deoxy-D-xylulose reductoisomerase | 1-deoxy-D-xylulose 5-phosphate + H+ + Nicotinamide adenine dinucleotide phosphate - reduced → 2-C-methyl-D-erythritol 4-phosphate + Nicotinamide adenine dinucleotide phosphate | cytosol | 1.1.1.267 | CLOINNGCF_964246095_01255 | -
2-C-methyl-D-erythritol 4-phosphate cytidylyltransferase | 2-C-methyl-D-erythritol 4-phosphate + CTP + H+ → 4-(cytidine 5'-diphospho)-2-C-methyl-D-erythritol + Diphosphate | cytosol | 2.7.7.60 | CLOINNGCF_964246095_11890 | -
4-(cytidine 5'-diphospho)-2-C-methyl-D-erythritol kinase | 4-(cytidine 5'-diphospho)-2-C-methyl-D-erythritol + ATP → 2-phospho-4-(cytidine 5'-diphospho)-2-C-methyl-D-erythritol + ADP + H+ | cytosol | 2.7.1.148 | CLOINNGCF_964246095_19875 | -
2-C-methyl-D-erythritol 2,4-cyclodiphosphate synthase | 2-phospho-4-(cytidine 5'-diphospho)-2-C-methyl-D-erythritol → 2-C-methyl-D-erythritol 2,4-cyclodiphosphate + CMP | cytosol | 4.6.1.12 | CLOINNGCF_964246095_05120 | -
2C-methyl-D-erythritol 2,4 cyclodiphosphate dehydratase | 2-C-methyl-D-erythritol 2,4-cyclodiphosphate + Nicotinamide adenine dinucleotide - reduced → 1-hydroxy-2-methyl-2-(E)-butenyl 4-diphosphate + H2O + Nicotinamide adenine dinucleotide | cytosol | - | CLOINNGCF_964246095_00565 | -
1-hydroxy-2-methyl-2-(E)-butenyl 4-diphosphate reductase (dmpp) | 1-hydroxy-2-methyl-2-(E)-butenyl 4-diphosphate + H+ + Nicotinamide adenine dinucleotide - reduced → Dimethylallyl diphosphate + H2O + Nicotinamide adenine dinucleotide | cytosol | 1.17.1.2 | CLOINNGCF_964246095_00545 or CLOINNGCF_964246095_01180 | -
Dimethylallyltranstransferase | Dimethylallyl diphosphate + Isopentenyl diphosphate → Geranyl diphosphate + Diphosphate | cytosol | 2.5.1.1 | CLOINNGCF_964246095_00805 | -
Geranyltranstransferase | Geranyl diphosphate + Isopentenyl diphosphate → Farnesyl diphosphate + Diphosphate | cytosol | 2.5.1.10 | CLOINNGCF_964246095_00805 | -
Octaprenyl pyrophosphate synthase | Farnesyl diphosphate + 5 Isopentenyl diphosphate → All-trans-Octaprenyl diphosphate + 5 Diphosphate | cytosol | 2.5.1.90 | - | -
1,4-dihydroxy-2-naphthoate octaprenyltransferase | 1,4-Dihydroxy-2-naphthoate + H+ + All-trans-Octaprenyl diphosphate → 2-Demethylmenaquinol 8 + CO2 + Diphosphate | cytosol | 2.5.1.74 | - | -
S-adenosylmethione:2-demthylmenaquinole methyltransferase (menaquinone 8) | 2-Demethylmenaquinol 8 + S-Adenosyl-L-methionine → S-Adenosyl-L-homocysteine + H+ + Menaquinol 8 | cytosol | 2.1.1.163 | CLOINNGCF_964246095_14180 | -
Hydroxybenzoate octaprenyltransferase | 4-Hydroxybenzoate + All-trans-Octaprenyl diphosphate → 3-Octaprenyl-4-hydroxybenzoate + Diphosphate | cytosol | 2.5.1.39 | - | -
Octaprenyl-hydroxybenzoate decarboxylase | 3-Octaprenyl-4-hydroxybenzoate + H+ → 2-Octaprenylphenol + CO2 | cytosol | 4.1.1.98 | - | -
2-Octaprenylphenol hydroxylase | 2-Octaprenylphenol + 0.5 O2 → 2-Octaprenyl-6-hydroxyphenol | cytosol | - | CLOINNGCF_964246095_02750 | -
Undecaprenyl diphosphate synthase | Farnesyl diphosphate + 8 Isopentenyl diphosphate + H+ → 8 Diphosphate + Undecaprenyl diphosphate | cytosol | 2.5.1.31 | CLOINNGCF_964246095_01265 | -
Isopentenyl-diphosphate D-isomerase | Isopentenyl diphosphate ⇌ Dimethylallyl diphosphate | cytosol | 5.3.3.2 | CLOINNGCF_964246095_00540 | -
1-hydroxy-2-methyl-2-(E)-butenyl 4-diphosphate reductase (ipdp) | 1-hydroxy-2-methyl-2-(E)-butenyl 4-diphosphate + H+ + Nicotinamide adenine dinucleotide - reduced → H2O + Isopentenyl diphosphate + Nicotinamide adenine dinucleotide | cytosol | 1.17.1.2 | CLOINNGCF_964246095_00545 or CLOINNGCF_964246095_01180 | -
Thiazole phosphate synthesis | ATP + L-Cysteine + 1-deoxy-D-xylulose 5-phosphate + L-Tyrosine → 4-Hydroxy-benzyl alcohol + 4-Methyl-5-(2-phosphoethyl)-thiazole + L-Alanine + AMP + CO2 + H2O + H+ + Diphosphate | cytosol | - | CLOINNGCF_964246095_01430 or CLOINNGCF_964246095_07880 or CLOINNGCF_964246095_08025 or CLOINNGCF_964246095_14160 | -
Thiamine-phosphate diphosphorylase | 2-Methyl-4-amino-5-hydroxymethylpyrimidine diphosphate + 4-Methyl-5-(2-phosphoethyl)-thiazole + H+ → Diphosphate + Thiamin monophosphate | cytosol | 2.5.1.3 | CLOINNGCF_964246095_07590 | -
Thiamine-phosphate kinase | ATP + Thiamin monophosphate → ADP + Thiamine diphosphate | cytosol | 2.7.4.16 | - | -
Acidphosphatase | 2 H2O + Thiamine diphosphate → H+ + 2 Phosphate + Thiamin | cytosol | 3.1.3.2 | CLOINNGCF_964246095_18275 | -
Biotin synthase (ala-L producing) | L-Cysteine + Dethiobiotin ⇌ L-Alanine + Biotin + 2 H+ | cytosol | - | - | -
Biotin synthase | Dethiobiotin + 2 Sulfur ⇌ Biotin + Hydrogen sulfide | cytosol | 2.8.1.6 | - | -
Dihydrofolate synthase | ATP + Dihydropteroate + L-Glutamate → ADP + 7,8-Dihydrofolate + H+ + Phosphate | cytosol | 6.3.2.12, 6.3.2.17 | CLOINNGCF_964246095_12145 | -
Dihydrofolate reductase | 7,8-Dihydrofolate + H+ + Nicotinamide adenine dinucleotide phosphate - reduced ⇌ Nicotinamide adenine dinucleotide phosphate + 5,6,7,8-Tetrahydrofolate | cytosol | 1.5.1.3 | CLOINNGCF_964246095_01075 or CLOINNGCF_964246095_08400 or CLOINNGCF_964246095_09230 | -
Glutamyl-tRNA synthetase | ATP + L-Glutamate + TRNA (Glu) → AMP + L-Glutamyl-tRNA(Glu) + Diphosphate | cytosol | 6.1.1.17, 6.1.1.24 | CLOINNGCF_964246095_04395 | -
Glutamyl-tRNA reductase | L-Glutamyl-tRNA(Glu) + H+ + Nicotinamide adenine dinucleotide phosphate - reduced → L-Glutamate 1-semialdehyde + Nicotinamide adenine dinucleotide phosphate + TRNA (Glu) | cytosol | 1.2.1.70 | CLOINNGCF_964246095_01740 | -
Glutamate-1-semialdehyde aminotransferase | L-Glutamate 1-semialdehyde ⇌ 5-Amino-4-oxopentanoate | cytosol | 5.4.3.8 | CLOINNGCF_964246095_01720 | -
Porphobilinogen synthase | 2 5-Amino-4-oxopentanoate → 2 H2O + H+ + Porphobilinogen | cytosol | 4.2.1.24 | CLOINNGCF_964246095_01725 | -
O-Phospho-4-hydroxy-L-threonine:2-oxoglutarate aminotransferase | L-Glutamate + 2-Oxo-3-hydroxy-4-phosphobutanoate ⇌ 2-Oxoglutarate + O-Phospho-4-hydroxy-L-threonine | cytosol | 2.6.1.52 | CLOINNGCF_964246095_04250 | -
4-Hydroxy-L-threonine synthase | H2O + O-Phospho-4-hydroxy-L-threonine → 4-Hydroxy-L-threonine + Phosphate | cytosol | 4.2.3.1 | CLOINNGCF_964246095_08635 | -
Pyridoxal 5-phosphate synthase | Glyceraldehyde 3-phosphate + L-Glutamine + D-Ribulose 5-phosphate ⇌ L-Glutamate + 3 H2O + H+ + Phosphate + Pyridoxal 5'-phosphate | cytosol | 4.3.3.6 | - | -
Pyridoxal 5-phosphate phosphatase | H2O + Pyridoxal 5'-phosphate → Phosphate + Pyridoxal | cytosol | 3.1.3.74 | CLOINNGCF_964246095_02505 or CLOINNGCF_964246095_08820 or CLOINNGCF_964246095_10705 | -
Pyridoxal kinase | ATP + Pyridoxal → ADP + H+ + Pyridoxal 5'-phosphate | cytosol | 2.7.1.35 | - | -
S-adenosylmethione:2-demethylmenaquinone methyltransferase | 2-Demethylmenaquinone 8 + S-Adenosyl-L-methionine → S-Adenosyl-L-homocysteine + H+ + Menaquinone 8 | cytosol | - | CLOINNGCF_964246095_13565 | -
L-aspartate oxidase | L-Aspartate + Fumarate → H+ + Iminoaspartate + Succinate | cytosol | 1.5.99 | CLOINNGCF_964246095_18650 | -
Quinolinate synthase | Dihydroxyacetone phosphate + Iminoaspartate → 2 H2O + Phosphate + Quinolinate | cytosol | 2.5.1.72 | CLOINNGCF_964246095_18655 | -
Nicotinate-nucleotide diphosphorylase (carboxylating) | 2 H+ + 5-Phospho-alpha-D-ribose 1-diphosphate + Quinolinate → CO2 + Nicotinate D-ribonucleotide + Diphosphate | cytosol | 2.4.2.19 | CLOINNGCF_964246095_18645 | -
2-dehydropantoate 2-reductase | 2-Dehydropantoate + H+ + Nicotinamide adenine dinucleotide phosphate - reduced → Nicotinamide adenine dinucleotide phosphate + (R)-Pantoate | cytosol | 1.1.1.169 | CLOINNGCF_964246095_02340 or CLOINNGCF_964246095_05940 | -
Pantothenate synthase | Beta-Alanine + ATP + (R)-Pantoate → AMP + H+ + (R)-Pantothenate + Diphosphate | cytosol | 6.3.2.1 | - | -
Pantothenate kinase | ATP + (R)-Pantothenate → D-4'-Phosphopantothenate + ADP + H+ | cytosol | 2.7.1.33 | CLOINNGCF_964246095_03615 or CLOINNGCF_964246095_05190 | -
Phosphopantothenate-cysteine ligase | D-4'-Phosphopantothenate + CTP + L-Cysteine → N-((R)-4-Phosphopantothenoyl)-L-cysteine + CMP + H+ + Diphosphate | cytosol | 6.3.2.5 | CLOINNGCF_964246095_03610 | -
Phosphopantothenoylcysteine decarboxylase | N-((R)-4-Phosphopantothenoyl)-L-cysteine + H+ → CO2 + Pantetheine 4'-phosphate | cytosol | 4.1.1.36 | CLOINNGCF_964246095_03610 | -
Pantetheine-phosphate adenylyltransferase | ATP + H+ + Pantetheine 4'-phosphate → Dephospho-CoA + Diphosphate | cytosol | 2.7.7.3 | CLOINNGCF_964246095_01840 | -
Dephospho-CoA kinase | ATP + Dephospho-CoA → ADP + Coenzyme A + H+ | cytosol | 2.7.1.24 | CLOINNGCF_964246095_02650 | -
Erythrose 4-phosphate dehydrogenase | D-Erythrose 4-phosphate + H2O + Nicotinamide adenine dinucleotide ⇌ 4-Phospho-D-erythronate + 2 H+ + Nicotinamide adenine dinucleotide - reduced | cytosol | 1.2.1.72 | - | -
Erythronate 4-phosphate (4per) dehydrogenase | 4-Phospho-D-erythronate + Nicotinamide adenine dinucleotide ⇌ H+ + Nicotinamide adenine dinucleotide - reduced + 2-Oxo-3-hydroxy-4-phosphobutanoate | cytosol | 1.1.1.290 | CLOINNGCF_964246095_11470 | -
GDP diphosphokinase | ATP + GDP → AMP + H+ + Guanosine 3',5'-bis(diphosphate) | cytosol | 2.7.6.5 | CLOINNGCF_964246095_00110 | -
Guanosine-3',5'-bis(diphosphate) 3'-diphosphatase | H2O + Guanosine 3',5'-bis(diphosphate) → GDP + Diphosphate | cytosol | 3.1.7.2 | CLOINNGCF_964246095_00110 | -
Glutathione hydralase (periplasmic) | Reduced glutathione + H2O → Cys Gly + L-Glutamate | periplasm | 3.4.19.13 | - | -
GTP cyclohydrolase I | GTP + H2O → 2-Amino-4-hydroxy-6-(erythro-1,2,3-trihydroxypropyl)dihydropteridine triphosphate + Formate + H+ | cytosol | 3.5.4.16 | - | -
Dihydroneopterin triphosphate pyrophosphatase | 2-Amino-4-hydroxy-6-(erythro-1,2,3-trihydroxypropyl)dihydropteridine triphosphate + H2O → Dihydroneopterin monophosphate + H+ + Diphosphate | cytosol | 3.6.1.67 | CLOINNGCF_964246095_12025 or CLOINNGCF_964246095_12090 or CLOINNGCF_964246095_17660 | -
Dihydroneopterin monophosphate dephosphorylase | Dihydroneopterin monophosphate + H2O → Dihydroneopterin + Phosphate | cytosol | 3.6.1.- | CLOINNGCF_964246095_12090 or CLOINNGCF_964246095_17660 | -
GTP diphosphokinase | ATP + GTP → AMP + Guanosine 3'-diphosphate 5'-triphosphate + H+ | cytosol | 2.7.6.5 | CLOINNGCF_964246095_00110 or CLOINNGCF_964246095_00840 | -
Guanosine 3'-diphosphate 5'-triphosphate 3'-diphosphatase | Guanosine 3'-diphosphate 5'-triphosphate + H2O → GTP + Diphosphate | cytosol | 3.1.7.2 | - | -
Hydroxyethylthiazole kinase | 4-Methyl-5-(2-hydroxyethyl)-thiazole + ATP → 4-Methyl-5-(2-phosphoethyl)-thiazole + ADP + H+ | cytosol | 2.7.1.50 | CLOINNGCF_964246095_07595 or CLOINNGCF_964246095_08025 | -
Hydroxymethylpyrimidine kinase (ATP) | 4-Amino-5-hydroxymethyl-2-methylpyrimidine + ATP → 4-Amino-2-methyl-5-phosphomethylpyrimidine + ADP + H+ | cytosol | 2.7.1.49 | CLOINNGCF_964246095_17400 | -
Phosphomethylpyrimidine kinase | 4-Amino-2-methyl-5-phosphomethylpyrimidine + ATP → 2-Methyl-4-amino-5-hydroxymethylpyrimidine diphosphate + ADP | cytosol | 2.7.4.7 | CLOINNGCF_964246095_03920 or CLOINNGCF_964246095_17400 | -
2-Methyl-4-amino-5-hydroxymethylpyrimidine diphosphatase | 2-Methyl-4-amino-5-hydroxymethylpyrimidine diphosphate + H2O → 4-Amino-2-methyl-5-phosphomethylpyrimidine + H+ + Phosphate | cytosol | - | CLOINNGCF_964246095_08820 | -
Isochorismate synthase | Chorismate ⇌ Isochorismate | cytosol | 5.4.4.2 | - | -
Isochorismatase | H2O + Isochorismate → 2,3-Dihydro-2,3-dihydroxybenzoate + Pyruvate | cytosol | 3.3.2.1 | CLOINNGCF_964246095_02845 or CLOINNGCF_964246095_08735 or CLOINNGCF_964246095_10675 | -
2,3-dihydro-2,3-dihydroxybenzoate dehydrogenase | 2,3-Dihydro-2,3-dihydroxybenzoate + Nicotinamide adenine dinucleotide ⇌ 2,3-Dihydroxybenzoate + H+ + Nicotinamide adenine dinucleotide - reduced | cytosol | 1.3.1.28 | CLOINNGCF_964246095_03525 or CLOINNGCF_964246095_18240 | -
2,3-dihydroxybenzoate adenylate synthase | 2,3-Dihydroxybenzoate + ATP + H+ → (2,3-Dihydroxybenzoyl)adenylate + Diphosphate | cytosol | 2.7.7.58 | - | -
Enterochelin synthase | 3 (2,3-Dihydroxybenzoyl)adenylate + 3 L-seryl-AMP → 6 AMP + Enterochelin + 10 H+ | cytosol | - | - | -
L threonine kinase | ATP + L-Threonine → ADP + H+ + L-Threonine O-3-phosphate | cytosol | 2.7.1.177 | CLOINNGCF_964246095_10385 or CLOINNGCF_964246095_10510 | -
NAD diphosphatase | H2O + Nicotinamide adenine dinucleotide → AMP + 2 H+ + NMN | cytosol | 3.6.1.22, 3.6.1.9 | CLOINNGCF_964246095_12545 | -
Nicotinamide-nucleotide adenylyltransferase | ATP + H+ + NMN → Nicotinamide adenine dinucleotide + Diphosphate | cytosol | 2.7.7.1, 2.7.7.18 | CLOINNGCF_964246095_01585 | -
NAD kinase | ATP + Nicotinamide adenine dinucleotide → ADP + H+ + Nicotinamide adenine dinucleotide phosphate | cytosol | 2.7.1.23 | CLOINNGCF_964246095_07905 | -
NAD synthase (nh3) | ATP + Deamino-NAD+ + Ammonium → AMP + H+ + Nicotinamide adenine dinucleotide + Diphosphate | cytosol | 6.3.1.5, 6.3.5.1 | CLOINNGCF_964246095_10115 | -
Naphthoate synthase | O-Succinylbenzoyl-CoA → Coenzyme A + 1,4-Dihydroxy-2-naphthoate | cytosol | 4.1.3.36 | CLOINNGCF_964246095_16085 | -
Riboflavin kinase | ATP + Riboflavin C17H20N4O6 → ADP + FMN C17H19N4O9P + H+ | cytosol | 2.7.1.26 | CLOINNGCF_964246095_00845 | -
FMN adenylyltransferase | ATP + FMN C17H19N4O9P + H+ → Flavin adenine dinucleotide oxidized + Diphosphate | cytosol | 2.7.7.2 | CLOINNGCF_964246095_00845 | -
FMN reductase | FMN C17H19N4O9P + H+ + Nicotinamide adenine dinucleotide phosphate - reduced → Reduced FMN + Nicotinamide adenine dinucleotide phosphate | cytosol | 1.5.1.-, 1.5.1.38, 1.5.1.39 | CLOINNGCF_964246095_14800 or CLOINNGCF_964246095_18455 or CLOINNGCF_964246095_19560 | -
(L-seryl)adenylate synthase | ATP + H+ + L-Serine ⇌ Diphosphate + L-seryl-AMP | cytosol | - | - | -
Uroporphyrinogen-III synthase | Hydroxymethylbilane → H2O + Uroporphyrinogen III | cytosol | 4.2.1.75 | CLOINNGCF_964246095_01730 | -
Uroporphyrinogen methyltransferase | 2 S-Adenosyl-L-methionine + Uroporphyrinogen III → 2 S-Adenosyl-L-homocysteine + Dihydrosirohydrochlorin + H+ | cytosol | 2.1.1.107 | CLOINNGCF_964246095_01715 or CLOINNGCF_964246095_01730 | -
Sirohydrochlorin dehydrogenase (NAD) | Dihydrosirohydrochlorin + Nicotinamide adenine dinucleotide → H+ + Nicotinamide adenine dinucleotide - reduced + Sirohydrochlorin | cytosol | 1.3.1.76 | CLOINNGCF_964246095_01715 | -
Sirohydrochlorin ferrochelatase | Fe2+ + Sirohydrochlorin → 3 H+ + Siroheme | cytosol | 4.99.1.4 | CLOINNGCF_964246095_01715 | -
Uroporphyrinogen decarboxylase (uroporphyrinogen III) | 4 H+ + Uroporphyrinogen III → 4 CO2 + Coproporphyrinogen III | cytosol | 4.1.1.37 | CLOINNGCF_964246095_12340 | -
Coproporphyrinogen oxidase (O2 required) | Coproporphyrinogen III + 2 H+ + O2 → 2 CO2 + 2 H2O + Protoporphyrinogen IX | cytosol | 1.3.3.3 | CLOINNGCF_964246095_01195 | -
Protoporphyrinogen oxidase (aerobic) | 1.5 O2 + Protoporphyrinogen IX → 3 H2O + Protoporphyrin | cytosol | 1.3.3.4 | CLOINNGCF_964246095_06805 or CLOINNGCF_964246095_18470 | -
Ferrochelatase | Fe2+ + Protoporphyrin → 2 H+ + Protoheme | cytosol | 4.99.1.1 | - | -
Protoporphyrinogen oxidase (anaerobic) | 3 Fumarate + Protoporphyrinogen IX → Protoporphyrin + 3 Succinate | cytosol | 1.3.3.4 | CLOINNGCF_964246095_18470 | -
Oxygen Independent coproporphyrinogen-III oxidase | 2 S-Adenosyl-L-methionine + Coproporphyrinogen III → 2 CO2 + 2 5'-Deoxyadenosine + 2 L-Methionine + Protoporphyrinogen IX | cytosol | 1.3.98.3, 1.3.99.22 | - | -
5'-deoxyadenosine nuclosidase | 5'-Deoxyadenosine + H2O → 5'-deoxyribose + Adenine | cytosol | - | CLOINNGCF_964246095_01570 | -
Pyridoxine 5-phosphate phosphatase | H2O + Pyridoxine 5'-phosphate → Phosphate + Pyridoxine | cytosol | 3.1.3.74 | CLOINNGCF_964246095_02505 | -
Pyridoxine kinase | ATP + Pyridoxine → ADP + H+ + Pyridoxine 5'-phosphate | cytosol | 2.7.1.35 | - | -

Subsystem: Cofactor and Prosthetic Group Biosynthesis